Cardiolipin Biosynthesis CL(20:4(5Z,8Z,11Z,14Z)/16:1(9Z)/16:0/20:5(5Z,8Z,11Z,14Z,17Z)) (SMP0688742)

Organism: Rattus norvegicus
Category: Metabolite Pathway / Metabolic
Propagated by homology from S

Description
Cardiolipin (CL) is an important component of the inner mitochondrial membrane where it constitutes about 20% of the total lipid composition. It is essential for the optimal function of numerous enzymes that are involved in mitochondrial energy metabolism (Wikipedia). Cardiolipin biosynthesis occurs mainly in the mitochondria, but there also exists an alternative synthesis route for CDP-diacylglycerol that takes place in the endoplasmic reticulum. This second route may supplement this pathway. All membrane-localized enzymes are coloured dark green in the image. First, dihydroxyacetone phosphate (or glycerone phosphate) from glycolysis is used by the cytosolic enzyme glycerol-3-phosphate dehydrogenase [NAD(+)] to synthesize sn-glycerol 3-phosphate. Second, the mitochondrial outer membrane enzyme glycerol-3-phosphate acyltransferase esterifies an acyl-group to the sn-1 position of sn-glycerol 3-phosphate to form 1-acyl-sn-glycerol 3-phosphate (lysophosphatidic acid or LPA). Third, the enzyme 1-acyl-sn-glycerol-3-phosphate acyltransferase converts LPA into phosphatidic acid (PA or 1,2-diacyl-sn-glycerol 3-phosphate) by esterifying an acyl-group to the sn-2 position of the glycerol backbone. PA is then transferred to the inner mitochondrial membrane to continue cardiolipin synthesis. Fourth, magnesium-dependent phosphatidate cytidylyltransferase catalyzes the conversion of PA into CDP-diacylglycerol. Fifth, CDP-diacylglycerol--glycerol-3-phosphate 3-phosphatidyltransferase synthesizes phosphatidylglycerophosphate (PGP). Sixth, phosphatidylglycerophosphatase and protein-tyrosine phosphatase dephosphorylates PGP to form phosphatidylglycerol (PG). Last, cardiolipin synthase catalyzes the synthesis of cardiolipin by transferring a phosphatidyl group from a second CDP-diacylglycerol to PG. It requires a divalent metal cation cofactor.

References
PMID 15057822, PMID 22673903, PMID 15489334, PMID 15632090